# Cardiolipin Biosynthesis CL(i-12:0/a-21:0/i-18:0/a-17:0) (SMP0050632, PW051540)

Organism: Homo sapiens
Category: Disease

## Steps
1. NADH + Dihydroxyacetone phosphate + Hydrogen Ion => NAD + Glycerol 3-phosphate; enzyme: Glycerol-3-phosphate dehydrogenase [NAD(+)], cytoplasmic (GPD1)
2. Isododecanoyl-CoA + Glycerol 3-phosphate => Coenzyme A + LPA(i-12:0/0:0); enzyme: Glycerol-3-phosphate acyltransferase 1, mitochondrial (GPAM)
3. LPA(i-12:0/0:0) + Anteisoheneicosanoyl-CoA => Coenzyme A + PA(i-12:0/a-21:0); enzyme: 1-acyl-sn-glycerol-3-phosphate acyltransferase epsilon (AGPAT5)
4. Cytidine triphosphate + PA(i-12:0/a-21:0) => CDP-DG(i-12:0/a-21:0) + Pyrophosphate; enzyme: Phosphatidate cytidylyltransferase 2 (CDS2); EC 2.7.7.41
5. CDP-DG(i-12:0/a-21:0) + Glycerol 3-phosphate => Cytidine monophosphate + PGP(i-12:0/a-21:0); enzyme: CDP-diacylglycerol--glycerol-3-phosphate 3-phosphatidyltransferase, mitochondrial (PGS1); EC 2.7.8.5
6. Water + PGP(i-12:0/a-21:0) => Phosphate + PG(i-12:0/a-21:0); enzyme: Phosphatidylglycerophosphatase and protein-tyrosine phosphatase 1 (PTPMT1)
7. CDP-DG(i-18:0/a-17:0) + PG(i-12:0/a-21:0) => Cytidine monophosphate + CL(i-12:0/a-21:0/i-18:0/a-17:0); enzyme: Cardiolipin synthase (CRLS1)

## Linked pathways
Glycolysis via Dihydroxyacetone phosphate

## Proteins
Phosphatidate cytidylyltransferase 2 (CDS2, O95674); Cardiolipin synthase (CRLS1, Q9UJA2); CDP-diacylglycerol--glycerol-3-phosphate 3-phosphatidyltransferase, mitochondrial (PGS1, Q32NB8); Glycerol-3-phosphate acyltransferase 1, mitochondrial (GPAM, Q9HCL2); Glycerol-3-phosphate dehydrogenase [NAD(+)], cytoplasmic (GPD1, P21695); Phosphatidylglycerophosphatase and protein-tyrosine phosphatase 1 (PTPMT1, Q8WUK0); 1-acyl-sn-glycerol-3-phosphate acyltransferase epsilon (AGPAT5, Q9NUQ2)

## Metabolites
Anteisoheneicosanoyl-CoA; CDP-DG(i-12:0/a-21:0); CDP-DG(i-18:0/a-17:0); CL(i-12:0/a-21:0/i-18:0/a-17:0); Coenzyme A; Cytidine monophosphate; Cytidine triphosphate; Dihydroxyacetone phosphate; Glycerol 3-phosphate; Hydrogen Ion; Isododecanoyl-CoA; LPA(i-12:0/0:0); NAD; NADH; PA(i-12:0/a-21:0); PG(i-12:0/a-21:0); PGP(i-12:0/a-21:0); Phosphate; Pyrophosphate; Water

## Summary
Cardiolipin (CL) is an important component of the inner mitochondrial membrane where it constitutes about 20% of the total lipid composition. It is essential for the optimal function of numerous enzymes that are involved in mitochondrial energy metabolism. (Wikipedia) Cardiolipin biosynthesis occurs mainly in the mitochondria, but there also exists an alternative synthesis route for CDP-diacylglycerol that takes place in the endoplasmic reticulum. This second route may supplement this pathway. All membrane-localized enzymes are coloured dark green in the image. First, dihydroxyacetone phosphate (or glycerone phosphate) from glycolysis is used by the cytosolic enzyme glycerol-3-phosphate dehydrogenase [NAD(+)] to synthesize sn-glycerol 3-phosphate. Second, the mitochondrial outer membrane enzyme glycerol-3-phosphate acyltransferase esterifies an acyl-group to the sn-1 position of sn-glycerol 3-phosphate to form 1-acyl-sn-glycerol 3-phosphate (lysophosphatidic acid or LPA). Third, the enzyme 1-acyl-sn-glycerol-3-phosphate acyltransferase converts LPA into phosphatidic acid (PA or 1,2-diacyl-sn-glycerol 3-phosphate) by esterifying an acyl-group to the sn-2 position of the glycerol backbone. PA is then transferred to the inner mitochondrial membrane to continue cardiolipin synthesis. Fourth, magnesium-dependent phosphatidate cytidylyltransferase catalyzes the conversion of PA into CDP-diacylglycerol. Fifth, CDP-diacylglycerol--glycerol-3-phosphate 3-phosphatidyltransferase synthesizes phosphatidylglycerophosphate (PGP). Sixth, phosphatidylglycerophosphatase and protein-tyrosine phosphatase dephosphorylates PGP to form phosphatidylglycerol (PG). Last, cardiolipin synthase catalyzes the synthesis of cardiolipin by transferring a phosphatidyl group from a second CDP-diacylglycerol to PG. It requires a divalent metal cation cofactor. Newly synthesized cardiolipins undergo remodeling, a process carried out by the enzyme tafazzin. A mutated tafazzin gene disrupts this post-synthetic remodeling and causes Barth syndrome (BTHS), an X-linked human disease (PMID: 16973164). BTHS patients seem to lack acyl specificity and consequently, many potential cardiolipin species can exist (PMID: 16226238).

## References
PMID 16678169, PMID 21173190, PMID 22409430, PMID 18238778, PMID 16460752, PMID 24549054, PMID 7772607, PMID 14702039, PMID 17974005